# Metabolic pathways - Tahibacter amnicola (part 2 of 8)
KEGG pathway tamn01100
Organism: Tahibacter amnicola (Prokaryotes > Bacteria > other Gammaproteobacteria > Tahibacter)
Projected from a reference pathway through KEGG orthologs, so not all of it need apply to this organism.

[Heme biosynthesis, plants and bacteria, glutamate => heme (module M00121, complete in this genome)]
Step 5: Porphobilinogen <=> Hydroxymethylbilane. 4 Porphobilinogen + H2O <=> Hydroxymethylbilane + 4 Ammonia (R00084, EC 2.5.1.61). Catalysed by hydroxymethylbilane synthase: hemC (N4264_24460).
Step 6: Hydroxymethylbilane <=> Uroporphyrinogen III. Hydroxymethylbilane <=> Uroporphyrinogen III + H2O (R03165, EC 4.2.1.75). Catalysed by uroporphyrinogen-III synthase: N4264_01320.
Step 7: Uroporphyrinogen III <=> Coproporphyrinogen III. Uroporphyrinogen III <=> Coproporphyrinogen III + 4 CO2 (R03197, EC 4.1.1.37). Catalysed by uroporphyrinogen decarboxylase: hemE (N4264_06690).
Step 8: Coproporphyrinogen III <=> Protoporphyrinogen IX. Coproporphyrinogen III + Oxygen <=> Protoporphyrinogen IX + 2 CO2 + 2 H2O (R03220, EC 1.3.3.3). Catalysed by coproporphyrinogen III oxidase: hemF (N4264_03315). Alternatively: Coproporphyrinogen III + 2 S-Adenosyl-L-methionine <=> Protoporphyrinogen IX + 2 CO2 + 2 L-Methionine + 2 5'-Deoxyadenosine (R06895, EC 1.3.98.3). Catalysed by oxygen-independent coproporphyrinogen III oxidase: N4264_07360, hemN (N4264_17710).
Step 9: Protoporphyrinogen IX <=> Protoporphyrin. Protoporphyrinogen IX + 3 Acceptor <=> Protoporphyrin + 3 Reduced acceptor (R12605, EC 1.3.99.-). Catalysed by protoporphyrinogen IX oxidase: N4264_00135.
Step 10: Protoporphyrin <=> Heme. Protoporphyrin + Fe2+ <=> Heme + 2 H+ (R00310, EC 4.98.1.1). Catalysed by protoporphyrin/coproporphyrin ferrochelatase: hemH (N4264_02845).

[Histidine biosynthesis, PRPP => histidine (module M00026, complete in this genome)]
Step 1: 5-Phospho-alpha-D-ribose 1-diphosphate <=> 1-(5-Phospho-D-ribosyl)-ATP. 1-(5-Phospho-D-ribosyl)-ATP + Diphosphate <=> ATP + 5-Phospho-alpha-D-ribose 1-diphosphate (R01071, EC 2.4.2.17). Catalysed by ATP phosphoribosyltransferase: hisG (N4264_20545).
Step 2: 1-(5-Phospho-D-ribosyl)-ATP <=> Phosphoribosyl-AMP. 1-(5-Phospho-D-ribosyl)-ATP + H2O <=> Phosphoribosyl-AMP + Diphosphate (R04035, EC 3.6.1.31). Catalysed by phosphoribosyl-AMP cyclohydrolase / phosphoribosyl-ATP pyrophosphohydrolase: hisIE (N4264_20510).
Step 3: Phosphoribosyl-AMP <=> 5-(5-Phospho-D-ribosylaminoformimino)-1-(5-phosphoribosyl)-imidazole-4-carboxamide. Phosphoribosyl-AMP + H2O <=> 5-(5-Phospho-D-ribosylaminoformimino)-1-(5-phosphoribosyl)-imidazole-4-carboxamide (R04037, EC 3.5.4.19). Catalysed by phosphoribosyl-AMP cyclohydrolase / phosphoribosyl-ATP pyrophosphohydrolase: hisIE.
Step 4: 5-(5-Phospho-D-ribosylaminoformimino)-1-(5-phosphoribosyl)-imidazole-4-carboxamide <=> N-(5'-Phospho-D-1'-ribulosylformimino)-5-amino-1-(5''-phospho-D-ribosyl)-4-imidazolecarboxamide (R04640, EC 5.3.1.16). Catalysed by phosphoribosylformimino-5-aminoimidazole carboxamide ribotide isomerase: N4264_20520.
Step 5: N-(5'-Phospho-D-1'-ribulosylformimino)-5-amino-1-(5''-phospho-D-ribosyl)-4-imidazolecarboxamide <=> D-erythro-1-(Imidazol-4-yl)glycerol 3-phosphate. N-(5'-Phospho-D-1'-ribulosylformimino)-5-amino-1-(5''-phospho-D-ribosyl)-4-imidazolecarboxamide + L-Glutamine <=> D-erythro-1-(Imidazol-4-yl)glycerol 3-phosphate + 1-(5'-Phosphoribosyl)-5-amino-4-imidazolecarboxamide + L-Glutamate (R04558, EC 4.3.2.10). Catalysed by imidazole glycerol-phosphate synthase subunit HisF: hisF (N4264_20515); imidazole glycerol-phosphate synthase subunit HisH: hisH (N4264_20525).
Step 6: D-erythro-1-(Imidazol-4-yl)glycerol 3-phosphate <=> 3-(Imidazol-4-yl)-2-oxopropyl phosphate. D-erythro-1-(Imidazol-4-yl)glycerol 3-phosphate <=> 3-(Imidazol-4-yl)-2-oxopropyl phosphate + H2O (R03457, EC 4.2.1.19). Catalysed by imidazoleglycerol-phosphate dehydratase / histidinol-phosphatase: hisB (N4264_20530).
Step 7: 3-(Imidazol-4-yl)-2-oxopropyl phosphate <=> L-Histidinol phosphate. L-Histidinol phosphate + 2-Oxoglutarate <=> 3-(Imidazol-4-yl)-2-oxopropyl phosphate + L-Glutamate (R03243, EC 2.6.1.9). Catalysed by histidinol-phosphate aminotransferase: hisC (N4264_18000), hisC (N4264_20535).
Step 8: L-Histidinol phosphate <=> L-Histidinol. L-Histidinol phosphate + H2O <=> L-Histidinol + Orthophosphate (R03013, EC 3.1.3.15). Catalysed by imidazoleglycerol-phosphate dehydratase / histidinol-phosphatase: hisB; histidinol-phosphatase: N4264_14085, N4264_22935.
Step 9: L-Histidinol <=> L-Histidinal. L-Histidinol + NAD+ <=> L-Histidinal + NADH + H+ (R03012, EC 1.1.1.23). Catalysed by histidinol dehydrogenase: hisD (N4264_20540).
Step 10: L-Histidinal <=> L-Histidine. L-Histidinal + H2O + NAD+ <=> L-Histidine + NADH + H+ (R01163, EC 1.1.1.23). Catalysed by histidinol dehydrogenase: hisD.

[Glycolysis (Embden-Meyerhof pathway), glucose => pyruvate (module M00001, complete in this genome)]
Step 1: alpha-D-Glucose <=> alpha-D-Glucose 6-phosphate. ATP + alpha-D-Glucose <=> ADP + alpha-D-Glucose 6-phosphate (R01786, EC 2.7.1.2). Catalysed by glucokinase: glk (N4264_00230), glk (N4264_04810).
Step 2: alpha-D-Glucose 6-phosphate <=> D-Fructose 6-phosphate (R13199, EC 5.3.1.9). Catalysed by glucose-6-phosphate isomerase: pgi (N4264_19430).
Step 3: D-Fructose 6-phosphate <=> D-Fructose 1,6-bisphosphate. ATP + D-Fructose 6-phosphate <=> ADP + D-Fructose 1,6-bisphosphate (R00756, EC 2.7.1.11). Catalysed by ATP-dependent phosphofructokinase / diphosphate-dependent phosphofructokinase: N4264_05130.
Step 4: D-Fructose 1,6-bisphosphate <=> Glycerone phosphate + D-Glyceraldehyde 3-phosphate (R01068, EC 4.1.2.13). Catalysed by fructose-bisphosphate aldolase, class I: N4264_04335.
Step 5: Glycerone phosphate <=> D-Glyceraldehyde 3-phosphate. D-Glyceraldehyde 3-phosphate <=> Glycerone phosphate (R01015, EC 5.3.1.1). Catalysed by triosephosphate isomerase (TIM): tpiA (N4264_08860).
Step 6: D-Glyceraldehyde 3-phosphate <=> 3-Phospho-D-glyceroyl phosphate. D-Glyceraldehyde 3-phosphate + Orthophosphate + NAD+ <=> 3-Phospho-D-glyceroyl phosphate + NADH + H+ (R01061, EC 1.2.1.12). Catalysed by glyceraldehyde 3-phosphate dehydrogenase (phosphorylating): gap (N4264_04275).
Step 7: 3-Phospho-D-glyceroyl phosphate <=> 3-Phospho-D-glycerate. ATP + 3-Phospho-D-glycerate <=> ADP + 3-Phospho-D-glyceroyl phosphate (R01512, EC 2.7.2.3). Catalysed by phosphoglycerate kinase: N4264_24210.
Step 8: 3-Phospho-D-glycerate <=> 2-Phospho-D-glycerate. 2-Phospho-D-glycerate <=> 3-Phospho-D-glycerate (R01518, EC 5.4.2.12). Catalysed by 2,3-bisphosphoglycerate-independent phosphoglycerate mutase: gpmI (N4264_02950).
Step 9: 2-Phospho-D-glycerate <=> Phosphoenolpyruvate. 2-Phospho-D-glycerate <=> Phosphoenolpyruvate + H2O (R00658, EC 4.2.1.11). Catalysed by enolase 1/2/3: eno (N4264_08760).
Step 10: Phosphoenolpyruvate <=> Pyruvate. ATP + Pyruvate <=> ADP + Phosphoenolpyruvate (R00200, EC 2.7.1.40). Catalysed by pyruvate kinase: pyk (N4264_04315).

[Lysine biosynthesis, succinyl-DAP pathway, aspartate => lysine (module M00016, complete in this genome)]
Step 1: L-Aspartate <=> 4-Phospho-L-aspartate. ATP + L-Aspartate <=> ADP + 4-Phospho-L-aspartate (R00480, EC 2.7.2.4). Catalysed by bifunctional aspartokinase / homoserine dehydrogenase 1: thrA (N4264_09265), metL (N4264_23170); bifunctional diaminopimelate decarboxylase / aspartate kinase: N4264_21460.
Step 2: 4-Phospho-L-aspartate <=> L-Aspartate 4-semialdehyde. L-Aspartate 4-semialdehyde + Orthophosphate + NADP+ <=> 4-Phospho-L-aspartate + NADPH + H+ (R02291, EC 1.2.1.11). Catalysed by aspartate-semialdehyde dehydrogenase: N4264_19745.
Step 3: L-Aspartate 4-semialdehyde <=> (2S,4S)-4-Hydroxy-2,3,4,5-tetrahydrodipicolinate. L-Aspartate 4-semialdehyde + Pyruvate <=> (2S,4S)-4-Hydroxy-2,3,4,5-tetrahydrodipicolinate + H2O (R10147, EC 4.3.3.7). Catalysed by 4-hydroxy-tetrahydrodipicolinate synthase: dapA (N4264_19475).
Step 4: (2S,4S)-4-Hydroxy-2,3,4,5-tetrahydrodipicolinate <=> 2,3,4,5-Tetrahydrodipicolinate. 2,3,4,5-Tetrahydrodipicolinate + NAD+ + H2O <=> (2S,4S)-4-Hydroxy-2,3,4,5-tetrahydrodipicolinate + NADH + H+ (R04198, EC 1.17.1.8). Catalysed by 4-hydroxy-tetrahydrodipicolinate reductase: dapB (N4264_16890). Alternatively: 2,3,4,5-Tetrahydrodipicolinate + NADP+ + H2O <=> (2S,4S)-4-Hydroxy-2,3,4,5-tetrahydrodipicolinate + NADPH + H+ (R04199, EC 1.17.1.8). Catalysed by 4-hydroxy-tetrahydrodipicolinate reductase: dapB.
Step 5: 2,3,4,5-Tetrahydrodipicolinate <=> N-Succinyl-2-L-amino-6-oxoheptanedioate. Succinyl-CoA + 2,3,4,5-Tetrahydrodipicolinate + H2O <=> CoA + N-Succinyl-2-L-amino-6-oxoheptanedioate (R04365, EC 2.3.1.117). Catalysed by 2,3,4,5-tetrahydropyridine-2,6-dicarboxylate N-succinyltransferase: dapD (N4264_18825).
Step 6: N-Succinyl-2-L-amino-6-oxoheptanedioate <=> N-Succinyl-LL-2,6-diaminoheptanedioate. N-Succinyl-LL-2,6-diaminoheptanedioate + 2-Oxoglutarate <=> N-Succinyl-2-L-amino-6-oxoheptanedioate + L-Glutamate (R04475, EC 2.6.1.17). Catalysed by acetylornithine/N-succinyldiaminopimelate aminotransferase: N4264_05175.
Step 7: N-Succinyl-LL-2,6-diaminoheptanedioate <=> LL-2,6-Diaminoheptanedioate. N-Succinyl-LL-2,6-diaminoheptanedioate + H2O <=> Succinate + LL-2,6-Diaminoheptanedioate (R02734, EC 3.5.1.18). Catalysed by succinyl-diaminopimelate desuccinylase: dapE (N4264_18815).
Step 8: LL-2,6-Diaminoheptanedioate <=> meso-2,6-Diaminoheptanedioate (R02735, EC 5.1.1.7). Catalysed by diaminopimelate epimerase: dapF (N4264_02385).
Step 9: meso-2,6-Diaminoheptanedioate <=> L-Lysine. meso-2,6-Diaminoheptanedioate <=> L-Lysine + CO2 (R00451, EC 4.1.1.20). Catalysed by diaminopimelate decarboxylase: N4264_15665; bifunctional diaminopimelate decarboxylase / aspartate kinase: N4264_21460.

[Cobalamin biosynthesis, cobyrinate a,c-diamide => cobalamin (module M00122, complete in this genome)]
Step 1: Cob(II)yrinate a,c diamide <=> Adenosyl cobyrinate a,c diamide. 2 ATP + 2 Cob(II)yrinate a,c diamide + [Reduced NADPH---hemoprotein reductase] <=> 2 Triphosphate + 2 Adenosyl cobyrinate a,c diamide + [Oxidized NADPH---hemoprotein reductase] (R12184, EC 2.5.1.17). Catalysed by cob(I)alamin adenosyltransferase: N4264_22235; cob(I)alamin adenosyltransferase: cobO (N4264_17505).
Step 2: Adenosyl cobyrinate a,c diamide <=> Adenosyl cobyrinate hexaamide. Adenosyl cobyrinate a,c diamide + 4 L-Glutamine + 4 ATP + 4 H2O <=> Adenosyl cobyrinate hexaamide + 4 L-Glutamate + 4 Orthophosphate + 4 ADP (R05225, EC 6.3.5.10). Catalysed by adenosylcobyric acid synthase: N4264_17520.
Step 3: Adenosyl cobyrinate hexaamide <=> Adenosyl cobinamide. ATP + Adenosyl cobyrinate hexaamide + (R)-1-Aminopropan-2-ol <=> ADP + Orthophosphate + Adenosyl cobinamide (R07302, EC 6.3.1.10). Catalysed by cobalamin biosynthesis protein CobC: cobD (N4264_17515); adenosylcobinamide-phosphate synthase: cbiB (N4264_17510).
Step 4: Adenosyl cobinamide <=> Adenosyl cobinamide phosphate. Adenosyl cobinamide + ATP <=> Adenosyl cobinamide phosphate + ADP (R05221, EC 2.7.1.156). Catalysed by adenosylcobinamide kinase / adenosylcobinamide-phosphate guanylyltransferase: cobU (N4264_17525). Alternatively: Adenosyl cobinamide + GTP <=> Adenosyl cobinamide phosphate + GDP (R06558, EC 2.7.1.156). Catalysed by adenosylcobinamide kinase / adenosylcobinamide-phosphate guanylyltransferase: cobU.
Alternative to steps 3-4: Adenosyl cobyrinate hexaamide <=> Adenosyl cobinamide phosphate. Adenosyl cobyrinate hexaamide + D-1-Aminopropan-2-ol O-phosphate + ATP <=> Adenosyl cobinamide phosphate + ADP + Orthophosphate (R06529, EC 6.3.1.10). Catalysed by cobalamin biosynthesis protein CobC: cobD; adenosylcobinamide-phosphate synthase: cbiB.
Step 5: Adenosyl cobinamide phosphate <=> Adenosine-GDP-cobinamide. Adenosyl cobinamide phosphate + GTP <=> Adenosine-GDP-cobinamide + Diphosphate (R05222, EC 2.7.7.62). Catalysed by adenosylcobinamide kinase / adenosylcobinamide-phosphate guanylyltransferase: cobU.
Step 6: New starting compound: Dimethylbenzimidazole <=> N1-(5-Phospho-alpha-D-ribosyl)-5,6-dimethylbenzimidazole. Nicotinate D-ribonucleotide + Dimethylbenzimidazole <=> Nicotinate + N1-(5-Phospho-alpha-D-ribosyl)-5,6-dimethylbenzimidazole + H+ (R04148, EC 2.4.2.21). Catalysed by nicotinate-nucleotide--dimethylbenzimidazole phosphoribosyltransferase: cobT (N4264_17530).
Step 7: N1-(5-Phospho-alpha-D-ribosyl)-5,6-dimethylbenzimidazole <=> alpha-Ribazole. N1-(5-Phospho-alpha-D-ribosyl)-5,6-dimethylbenzimidazole + H2O <=> alpha-Ribazole + Orthophosphate (R04594, EC 3.1.3.73). Catalysed by alpha-ribazole phosphatase: N4264_22230.
Step 8: Adenosine-GDP-cobinamide + alpha-Ribazole <=> Cobamide coenzyme. Cobamide coenzyme + GMP <=> Adenosine-GDP-cobinamide + alpha-Ribazole (R05223, EC 2.7.8.26). Catalysed by adenosylcobinamide-GDP ribazoletransferase: cobS (N4264_22225).

[Pimeloyl-ACP biosynthesis, BioC-BioH pathway, malonyl-ACP => pimeloyl-ACP (module M00572, complete in this genome)]
Step 1: Malonyl-[acyl-carrier protein] <=> Malonyl-[acp] methyl ester. S-Adenosyl-L-methionine + Malonyl-[acyl-carrier protein] <=> S-Adenosyl-L-homocysteine + Malonyl-[acp] methyl ester (R09543, EC 2.1.1.197). Catalysed by malonyl-CoA O-methyltransferase: bioC (N4264_00510).
Step 2: Malonyl-[acp] methyl ester <=> 3-Ketoglutaryl-[acp] methyl ester. Malonyl-[acp] methyl ester + Malonyl-[acyl-carrier protein] <=> 3-Ketoglutaryl-[acp] methyl ester + CO2 + Acyl-carrier protein (R10115, EC 2.3.1.179, 2.3.1.41). Catalysed by 3-oxoacyl-[acyl-carrier-protein] synthase I: N4264_03330, N4264_12855; 3-oxoacyl-[acyl-carrier-protein] synthase II: N4264_05480, N4264_05490, fabF.
Step 3: 3-Ketoglutaryl-[acp] methyl ester <=> 3-Hydroxyglutaryl-[acp] methyl ester. 3-Ketoglutaryl-[acp] methyl ester + NADPH + H+ <=> 3-Hydroxyglutaryl-[acp] methyl ester + NADP+ (R10116, EC 1.1.1.100). Catalysed by 3-oxoacyl-[acyl-carrier protein] reductase: fabG, N4264_05505, N4264_10190, N4264_14705, N4264_19860.
Step 4: 3-Hydroxyglutaryl-[acp] methyl ester <=> Enoylglutaryl-[acp] methyl ester. 3-Hydroxyglutaryl-[acp] methyl ester <=> Enoylglutaryl-[acp] methyl ester + H2O (R10117, EC 4.2.1.59). Catalysed by 3-hydroxyacyl-[acyl-carrier-protein] dehydratase: N4264_15690, fabZ.
Step 5: Enoylglutaryl-[acp] methyl ester <=> Glutaryl-[acp] methyl ester. Enoylglutaryl-[acp] methyl ester + NADPH + H+ <=> Glutaryl-[acp] methyl ester + NADP+ (R10118, EC 1.3.1.10). Catalysed by enoyl-[acyl-carrier protein] reductase I: N4264_08280.
Step 6: Glutaryl-[acp] methyl ester <=> 3-Ketopimeloyl-[acp] methyl ester. Glutaryl-[acp] methyl ester + Malonyl-[acyl-carrier protein] <=> 3-Ketopimeloyl-[acp] methyl ester + CO2 + Acyl-carrier protein (R10119, EC 2.3.1.179, 2.3.1.41). Catalysed by 3-oxoacyl-[acyl-carrier-protein] synthase I: N4264_03330, N4264_12855; 3-oxoacyl-[acyl-carrier-protein] synthase II: N4264_05480, N4264_05490, fabF.
Step 7: 3-Ketopimeloyl-[acp] methyl ester <=> 3-Hydroxypimeloyl-[acp] methyl ester. 3-Ketopimeloyl-[acp] methyl ester + NADPH + H+ <=> 3-Hydroxypimeloyl-[acp] methyl ester + NADP+ (R10120, EC 1.1.1.100). Catalysed by 3-oxoacyl-[acyl-carrier protein] reductase: fabG, N4264_05505, N4264_10190, N4264_14705, N4264_19860.
Step 8: 3-Hydroxypimeloyl-[acp] methyl ester <=> Enoylpimeloyl-[acp] methyl ester. 3-Hydroxypimeloyl-[acp] methyl ester <=> Enoylpimeloyl-[acp] methyl ester + H2O (R10121, EC 4.2.1.59). Catalysed by 3-hydroxyacyl-[acyl-carrier-protein] dehydratase: N4264_15690, fabZ.
Step 9: Enoylpimeloyl-[acp] methyl ester <=> Pimeloyl-[acyl-carrier protein] methyl ester. Enoylpimeloyl-[acp] methyl ester + NADPH + H+ <=> Pimeloyl-[acyl-carrier protein] methyl ester + NADP+ (R10122, EC 1.3.1.10). Catalysed by enoyl-[acyl-carrier protein] reductase I: N4264_08280.
Step 10: Pimeloyl-[acyl-carrier protein] methyl ester <=> Pimeloyl-[acyl-carrier protein]. Pimeloyl-[acyl-carrier protein] methyl ester + H2O <=> Pimeloyl-[acyl-carrier protein] + Methanol (R09725, EC 3.1.1.85). Catalysed by pimeloyl-[acyl-carrier protein] methyl ester esterase: bioH (N4264_00505).

[Riboflavin biosynthesis, plants and bacteria, GTP => riboflavin/FMN/FAD (module M00125, complete in this genome)]
Step 1: GTP <=> 2,5-Diamino-6-(5-phospho-D-ribosylamino)pyrimidin-4(3H)-one. GTP + 4 H2O <=> Formate + 2,5-Diamino-6-(5-phospho-D-ribosylamino)pyrimidin-4(3H)-one + 2 Orthophosphate (R00425, EC 3.5.4.25). Catalysed by 3,4-dihydroxy 2-butanone 4-phosphate synthase / GTP cyclohydrolase II: ribB (N4264_24010).
Step 2: 2,5-Diamino-6-(5-phospho-D-ribosylamino)pyrimidin-4(3H)-one <=> 5-Amino-6-(5'-phosphoribosylamino)uracil. 2,5-Diamino-6-(5-phospho-D-ribosylamino)pyrimidin-4(3H)-one + H2O <=> 5-Amino-6-(5'-phosphoribosylamino)uracil + Ammonia (R03459, EC 3.5.4.26). Catalysed by diaminohydroxyphosphoribosylaminopyrimidine deaminase / 5-amino-6-(5-phosphoribosylamino)uracil reductase: ribD (N4264_24020).
Step 3: 5-Amino-6-(5'-phosphoribosylamino)uracil <=> 5-Amino-6-(5'-phospho-D-ribitylamino)uracil. 5-Amino-6-(5'-phospho-D-ribitylamino)uracil + NADP+ <=> 5-Amino-6-(5'-phosphoribosylamino)uracil + NADPH + H+ (R03458, EC 1.1.1.193). Catalysed by diaminohydroxyphosphoribosylaminopyrimidine deaminase / 5-amino-6-(5-phosphoribosylamino)uracil reductase: ribD.
Step 4: 5-Amino-6-(5'-phospho-D-ribitylamino)uracil <=> 5-Amino-6-(1-D-ribitylamino)uracil. 5-Amino-6-(5'-phospho-D-ribitylamino)uracil + H2O <=> 5-Amino-6-(1-D-ribitylamino)uracil + Orthophosphate (R07280, EC 3.1.3.104). Catalysed by FMN hydrolase / 5-amino-6-(5-phospho-D-ribitylamino)uracil phosphatase: N4264_25230.
Step 5: New starting compound: D-Ribulose 5-phosphate <=> L-3,4-Dihydroxybutan-2-one 4-phosphate. D-Ribulose 5-phosphate <=> L-3,4-Dihydroxybutan-2-one 4-phosphate + Formate (R07281, EC 4.1.99.12). Catalysed by 3,4-dihydroxy 2-butanone 4-phosphate synthase / GTP cyclohydrolase II: ribB.
Step 6: 5-Amino-6-(1-D-ribitylamino)uracil + L-3,4-Dihydroxybutan-2-one 4-phosphate <=> 6,7-Dimethyl-8-(D-ribityl)lumazine. 5-Amino-6-(1-D-ribitylamino)uracil + L-3,4-Dihydroxybutan-2-one 4-phosphate <=> 6,7-Dimethyl-8-(D-ribityl)lumazine + 2 H2O + Orthophosphate (R04457, EC 2.5.1.78). Catalysed by 6,7-dimethyl-8-ribityllumazine synthase: ribH (N4264_24005).
Step 7: 6,7-Dimethyl-8-(D-ribityl)lumazine <=> Riboflavin. 2 6,7-Dimethyl-8-(D-ribityl)lumazine <=> Riboflavin + 5-Amino-6-(1-D-ribitylamino)uracil (R00066, EC 2.5.1.9). Catalysed by riboflavin synthase: N4264_24015.
Step 8: Riboflavin <=> FMN. ATP + Riboflavin <=> ADP + FMN (R00549, EC 2.7.1.26). Catalysed by riboflavin kinase / FMN adenylyltransferase: N4264_20970.
Step 9: FMN <=> FAD. ATP + FMN <=> Diphosphate + FAD (R00161, EC 2.7.7.2). Catalysed by riboflavin kinase / FMN adenylyltransferase: N4264_20970.

[Leucine degradation, leucine => acetoacetate + acetyl-CoA (module M00036, complete in this genome)]
Step 1: L-Leucine <=> 4-Methyl-2-oxopentanoate. L-Leucine + 2-Oxoglutarate <=> 4-Methyl-2-oxopentanoate + L-Glutamate (R01090, EC 2.6.1.42). Catalysed by branched-chain amino acid aminotransferase: N4264_03700, N4264_06390.
Step 2: 4-Methyl-2-oxopentanoate + Enzyme N6-(lipoyl)lysine => [Dihydrolipoyllysine-residue (2-methylpropanoyl)transferase] S-(3-methylbutanoyl)dihydrolipoyllysine. 4-Methyl-2-oxopentanoate + Thiamin diphosphate <=> 3-Methyl-1-hydroxybutyl-ThPP + CO2 (R07601, EC 1.2.4.4). Catalysed by 2-oxoisovalerate dehydrogenase E1 component subunit alpha: pdhA (N4264_05995); 2-oxoisovalerate dehydrogenase E1 component subunit beta: N4264_05985; 2-oxoisovalerate dehydrogenase E1 component: N4264_07425. Then: 3-Methyl-1-hydroxybutyl-ThPP + Enzyme N6-(lipoyl)lysine <=> [Dihydrolipoyllysine-residue (2-methylpropanoyl)transferase] S-(3-methylbutanoyl)dihydrolipoyllysine + Thiamin diphosphate (R07602, EC 1.2.4.4). Catalysed by 2-oxoisovalerate dehydrogenase E1 component subunit alpha: pdhA; 2-oxoisovalerate dehydrogenase E1 component subunit beta: N4264_05985; 2-oxoisovalerate dehydrogenase E1 component: N4264_07425.
Step 3: [Dihydrolipoyllysine-residue (2-methylpropanoyl)transferase] S-(3-methylbutanoyl)dihydrolipoyllysine <=> 3-Methylbutanoyl-CoA + Enzyme N6-(dihydrolipoyl)lysine. 3-Methylbutanoyl-CoA + Enzyme N6-(dihydrolipoyl)lysine <=> CoA + [Dihydrolipoyllysine-residue (2-methylpropanoyl)transferase] S-(3-methylbutanoyl)dihydrolipoyllysine (R04097, EC 2.3.1.168). Catalysed by 2-oxoisovalerate dehydrogenase E2 component (dihydrolipoyl transacylase): N4264_05975.
Step 4: Enzyme N6-(dihydrolipoyl)lysine <=> Enzyme N6-(lipoyl)lysine. Reaction R07618 (lpdA), as in step 6 of module M00009.
Step 5: From the product of step 3: 3-Methylbutanoyl-CoA <=> 3-Methylcrotonyl-CoA. 3-Methylbutanoyl-CoA + FAD <=> 3-Methylcrotonyl-CoA + FADH2 (R04095, EC 1.3.8.4, 1.3.8.7). Catalysed by acyl-CoA dehydrogenase: N4264_06765, N4264_15705; isovaleryl-CoA dehydrogenase: N4264_19015.
Step 6: 3-Methylcrotonyl-CoA <=> 3-Methylglutaconyl-CoA. ATP + 3-Methylcrotonyl-CoA + HCO3- <=> ADP + Orthophosphate + 3-Methylglutaconyl-CoA (R04138, EC 6.4.1.4). Catalysed by 3-methylcrotonyl-CoA carboxylase alpha subunit: N4264_20425; 3-methylcrotonyl-CoA carboxylase beta subunit: N4264_18555.
Step 7: 3-Methylglutaconyl-CoA <=> (S)-3-Hydroxy-3-methylglutaryl-CoA. (S)-3-Hydroxy-3-methylglutaryl-CoA <=> 3-Methylglutaconyl-CoA + H2O (R02085, EC 4.2.1.18). Catalysed by methylglutaconyl-CoA hydratase: N4264_20415.
Step 8: (S)-3-Hydroxy-3-methylglutaryl-CoA <=> Acetoacetate. (S)-3-Hydroxy-3-methylglutaryl-CoA <=> Acetyl-CoA + Acetoacetate (R01360, EC 4.1.3.4). Catalysed by hydroxymethylglutaryl-CoA lyase: N4264_20435.

[Gluconeogenesis, oxaloacetate => fructose-6P (module M00003, complete in this genome)]
Step 1: Oxaloacetate <=> Phosphoenolpyruvate. GTP + Oxaloacetate <=> GDP + Phosphoenolpyruvate + CO2 (R00431, EC 4.1.1.32). Catalysed by phosphoenolpyruvate carboxykinase (GTP): N4264_23290. Alternatively: ITP + Oxaloacetate <=> IDP + Phosphoenolpyruvate + CO2 (R00726, EC 4.1.1.32). Catalysed by phosphoenolpyruvate carboxykinase (GTP): N4264_23290.
Step 2: Phosphoenolpyruvate <=> 2-Phospho-D-glycerate. Reaction R00658 (eno), as in step 9 of module M00001.
Step 3: 2-Phospho-D-glycerate <=> 3-Phospho-D-glycerate. Reaction R01518 (gpmI), as in step 8 of module M00001.
Step 4: 3-Phospho-D-glycerate <=> 3-Phospho-D-glyceroyl phosphate. Reaction R01512 (N4264_24210), as in step 7 of module M00001.
Step 5: 3-Phospho-D-glyceroyl phosphate <=> D-Glyceraldehyde 3-phosphate. Reaction R01061 (gap), as in step 6 of module M00001.
Step 6: D-Glyceraldehyde 3-phosphate <=> Glycerone phosphate. Reaction R01015 (tpiA), as in step 5 of module M00001.
Step 7: Glycerone phosphate + D-Glyceraldehyde 3-phosphate <=> D-Fructose 1,6-bisphosphate. Reaction R01068 (N4264_04335), as in step 4 of module M00001.
Step 8: D-Fructose 1,6-bisphosphate <=> D-Fructose 6-phosphate. D-Fructose 1,6-bisphosphate + H2O <=> D-Fructose 6-phosphate + Orthophosphate (R00762, EC 3.1.3.11). Catalysed by fructose-1,6-bisphosphatase I: N4264_01735.

[Deoxyribonucleotide biosynthesis, ADP/GDP/CDP/UDP => dATP/dGTP/dCTP/dUTP (module M00053, complete in this genome)]
Step 1: ADP <=> dADP. dADP + Thioredoxin disulfide + H2O <=> Thioredoxin + ADP (R02017, EC 1.17.4.1). Catalysed by ribonucleoside-diphosphate reductase alpha chain: N4264_00385, N4264_25215; ribonucleoside-diphosphate reductase beta chain: N4264_00380.
Step 2: dADP <=> dATP. ATP + dADP <=> ADP + dATP (R01137, EC 2.7.4.6). Catalysed by nucleoside-diphosphate kinase: ndk (N4264_17880).
Step 3: New starting compound: GDP <=> dGDP. dGDP + Thioredoxin disulfide + H2O <=> GDP + Thioredoxin (R02019, EC 1.17.4.1). Catalysed by ribonucleoside-diphosphate reductase alpha chain: N4264_00385, N4264_25215; ribonucleoside-diphosphate reductase beta chain: N4264_00380.
Step 4: dGDP <=> dGTP. ATP + dGDP <=> ADP + dGTP (R01857, EC 2.7.4.6). Catalysed by nucleoside-diphosphate kinase: ndk.
Step 5: New starting compound: CDP <=> dCDP. dCDP + Thioredoxin disulfide + H2O <=> Thioredoxin + CDP (R02024, EC 1.17.4.1). Catalysed by ribonucleoside-diphosphate reductase alpha chain: N4264_00385, N4264_25215; ribonucleoside-diphosphate reductase beta chain: N4264_00380.
Step 6: dCDP <=> dCTP. ATP + dCDP <=> ADP + dCTP (R02326, EC 2.7.4.6). Catalysed by nucleoside-diphosphate kinase: ndk.
Step 7: New starting compound: UDP <=> dUDP. dUDP + Thioredoxin disulfide + H2O <=> Thioredoxin + UDP (R02018, EC 1.17.4.1). Catalysed by ribonucleoside-diphosphate reductase alpha chain: N4264_00385, N4264_25215; ribonucleoside-diphosphate reductase beta chain: N4264_00380.
Step 8: dUDP <=> dUTP. ATP + dUDP <=> ADP + dUTP (R02331, EC 2.7.4.6). Catalysed by nucleoside-diphosphate kinase: ndk.

[Siroheme biosynthesis, glutamyl-tRNA => siroheme (module M00846, complete in this genome)]
Step 1: L-Glutamyl-tRNA(Glu) <=> (S)-4-Amino-5-oxopentanoate. Reaction R04109 (hemA), as in step 2 of module M00121.
Step 2: (S)-4-Amino-5-oxopentanoate <=> 5-Aminolevulinate. Reaction R02272 (hemL), as in step 3 of module M00121.
Step 3: 5-Aminolevulinate <=> Porphobilinogen. Reaction R00036 (hemB), as in step 4 of module M00121.
Step 4: Porphobilinogen <=> Hydroxymethylbilane. Reaction R00084 (hemC), as in step 5 of module M00121.
Step 5: Hydroxymethylbilane <=> Uroporphyrinogen III. Reaction R03165 (N4264_01320), as in step 6 of module M00121.
Step 6: Uroporphyrinogen III <=> Precorrin 2. 2 S-Adenosyl-L-methionine + Uroporphyrinogen III <=> 2 S-Adenosyl-L-homocysteine + Precorrin 2 (R03194, EC 2.1.1.107). Catalysed by uroporphyrin-III C-methyltransferase / precorrin-2 dehydrogenase / sirohydrochlorin ferrochelatase: cysG (N4264_04365).
Step 7: Precorrin 2 <=> Sirohydrochlorin. Precorrin 2 + NAD+ <=> Sirohydrochlorin + NADH + H+ (R03947, EC 1.3.1.76). Catalysed by uroporphyrin-III C-methyltransferase / precorrin-2 dehydrogenase / sirohydrochlorin ferrochelatase: cysG.
Step 8: Sirohydrochlorin <=> Siroheme. Siroheme + 2 H+ <=> Fe2+ + Sirohydrochlorin (R02864, EC 4.99.1.4). Catalysed by uroporphyrin-III C-methyltransferase / precorrin-2 dehydrogenase / sirohydrochlorin ferrochelatase: cysG.

[Arginine biosynthesis, glutamate => acetylcitrulline => arginine (module M00845, complete in this genome)]
Step 1: L-Glutamate <=> N-Acetyl-L-glutamate. Acetyl-CoA + L-Glutamate <=> CoA + N-Acetyl-L-glutamate (R00259, EC 2.3.1.1). Catalysed by bifunctional N-acetylglutamate synthase/kinase: N4264_10090.
Step 2: N-Acetyl-L-glutamate <=> N-Acetyl-L-glutamate 5-phosphate. ATP + N-Acetyl-L-glutamate <=> ADP + N-Acetyl-L-glutamate 5-phosphate (R02649, EC 2.7.2.8). Catalysed by bifunctional N-acetylglutamate synthase/kinase: N4264_10090.
Step 3: N-Acetyl-L-glutamate 5-phosphate <=> N-Acetyl-L-glutamate 5-semialdehyde. N-Acetyl-L-glutamate 5-semialdehyde + Orthophosphate + NADP+ <=> N-Acetyl-L-glutamate 5-phosphate + NADPH + H+ (R03443, EC 1.2.1.38). Catalysed by N-acetyl-gamma-glutamyl-phosphate reductase: argC (N4264_10095).
Step 4: N-Acetyl-L-glutamate 5-semialdehyde <=> N-Acetylornithine. N-Acetylornithine + 2-Oxoglutarate <=> N-Acetyl-L-glutamate 5-semialdehyde + L-Glutamate (R02283, EC 2.6.1.11). Catalysed by acetylornithine/N-succinyldiaminopimelate aminotransferase: N4264_05175.
Step 5: N-Acetylornithine + Carbamoyl phosphate <=> N-Acetyl-L-citrulline. Carbamoyl phosphate + N-Acetylornithine <=> Orthophosphate + N-Acetyl-L-citrulline (R07245, EC 2.1.3.9). Catalysed by N-acetylornithine carbamoyltransferase: N4264_10075.
Step 6: N-Acetyl-L-citrulline <=> L-Citrulline. N-Acetyl-L-citrulline + H2O <=> Acetate + L-Citrulline (R09107, EC 3.5.1.16). Catalysed by acetylornithine deacetylase: N4264_10085.
Step 7: L-Citrulline + L-Aspartate <=> N-(L-Arginino)succinate. ATP + L-Citrulline + L-Aspartate <=> AMP + Diphosphate + N-(L-Arginino)succinate (R01954, EC 6.3.4.5). Catalysed by argininosuccinate synthase: N4264_10080.
Step 8: N-(L-Arginino)succinate <=> L-Arginine + Fumarate. N-(L-Arginino)succinate <=> Fumarate + L-Arginine (R01086, EC 4.3.2.1). Catalysed by argininosuccinate lyase: N4264_10100.

[PreQ1 biosynthesis, GTP => 7-Aminomethyl-7-deazaguanine (module M00988, complete in this genome)]
Step 1: GTP <=> Formamidopyrimidine nucleoside triphosphate. Reaction R00428 (folE, folE2), as in step 1 of module M00126.
Step 2: Formamidopyrimidine nucleoside triphosphate <=> 2,5-Diaminopyrimidine nucleoside triphosphate. Reaction R05046 (folE, folE2), as in step 2 of module M00126.
Step 3: 2,5-Diaminopyrimidine nucleoside triphosphate <=> 2,5-Diamino-6-(5'-triphosphoryl-3',4'-trihydroxy-2'-oxopentyl)-amino-4-oxopyrimidine. Reaction R05048 (folE, folE2), as in step 3 of module M00126.
Step 4: 2,5-Diamino-6-(5'-triphosphoryl-3',4'-trihydroxy-2'-oxopentyl)-amino-4-oxopyrimidine <=> 7,8-Dihydroneopterin 3'-triphosphate. Reaction R04639 (folE, folE2), as in step 4 of module M00126.
Step 5: 7,8-Dihydroneopterin 3'-triphosphate <=> 6-Carboxy-5,6,7,8-tetrahydropterin. 7,8-Dihydroneopterin 3'-triphosphate + H2O <=> 6-Carboxy-5,6,7,8-tetrahydropterin + Acetaldehyde + Triphosphate (R09959, EC 4.1.2.50). Catalysed by 6-pyruvoyltetrahydropterin/6-carboxytetrahydropterin synthase: queD (N4264_03585).
Step 6: 6-Carboxy-5,6,7,8-tetrahydropterin <=> 7-Carboxy-7-carbaguanine. 6-Carboxy-5,6,7,8-tetrahydropterin <=> 7-Carboxy-7-carbaguanine + Ammonia (R10002, EC 4.3.99.3). Catalysed by 7-carboxy-7-deazaguanine synthase: queE (N4264_23465).
Step 7: 7-Carboxy-7-carbaguanine <=> 7-Cyano-7-carbaguanine. 2 ATP + Ammonia + 7-Carboxy-7-carbaguanine <=> 2 AMP + 2 Diphosphate + 7-Cyano-7-carbaguanine (R09978, EC 6.3.4.20). Catalysed by 7-cyano-7-deazaguanine synthase: queC (N4264_23460).
Step 8: 7-Cyano-7-carbaguanine <=> 7-Aminomethyl-7-carbaguanine. 7-Aminomethyl-7-carbaguanine + 2 NADP+ <=> 7-Cyano-7-carbaguanine + 2 NADPH + 2 H+ (R07605, EC 1.7.1.13). Catalysed by 7-cyano-7-deazaguanine reductase: queF (N4264_00365).

[Methylcitrate cycle (module M00982, complete in this genome)]
Step 1: Oxaloacetate + Propanoyl-CoA <=> 2-Methylcitrate. 2-Methylcitrate + CoA <=> Propanoyl-CoA + Oxaloacetate + H2O (R00931, EC 2.3.3.5). Catalysed by 2-methylcitrate synthase: prpC.
